One subsystem of blankName (saracardoso/Metabolic_Models), a genome-scale metabolic model of Homo sapiens: 29 reactions and 61 genes.

- linoleate + O2 => 11-HpODE in the cytosol. MAR02439 (EC 1.13.11.45), no gene assigned. PMID 11686005.
- linoleate + O2 => 13(S)-HPODE in the cytosol. MAR02440 (EC 1.13.11.12, 1.13.11.33), encoded by ALOX15 or ALOX15B. Closed in the default model.
- 13(S)-HPODE + H+ + NADPH => 13(S)-HODE + H2O + NADP+ in the cytosol. MAR02441 (EC 1.11.1.9), encoded by GPX7 or PRDX6 or GPX8 or GPX4 or GPX2 or GPX6 or GPX3 or GPX5 or GPX1.
- 13(S)-HPODE + H2O <=> 4-hydroperoxy-2-nonenal + nonanoic acid in the cytosol. MAR02442, no gene assigned. PMID 11408659, 11686005.
- 4-hydroperoxy-2-nonenal <=> 4-oxo-2-nonenal + H2O in the cytosol. MAR02453, no gene assigned. PMID 11408659, 11686005.
- 1-hydroperoxy-8-carboxyoctyl-3,4-epoxynon-(2E)-enyl-ether <=> 4-oxo-2-nonenal + azelaic acid + 3 H+ in the cytosol. MAR02451, no gene assigned. PMID 11686005, 11408659.
- 1-hydroperoxy-8-carboxyoctyl-3,4-epoxynon-(2E)-enyl-ether <=> 3,4-epoxynonanal + azelaic acid + H+ in the cytosol. MAR02452, no gene assigned. PMID 11686005, 11408659.
- 3,4-epoxynonanal <=> 4-hydroxy-2-nonenal in the cytosol. MAR02454, no gene assigned. PMID 11686005, 11408659.
- 13(S)-HPODE + ferricytochrome C + H+ <=> 13-oxy-radical-octadecadienoate + ferrocytochrome C + H2O in the cytosol. MAR02443, no gene assigned.
- 12,13-epoxylinoleic acid-radical <=> 13-oxy-radical-octadecadienoate in the cytosol. MAR02445, no gene assigned. PMID 11742529.
- 12,13-epoxy-9-alkoxy-(10E)-octadecenoate + ferricytochrome C + H2O <=> 12,13-epoxy-9-hydroperoxy-(10E)-octadecenoate + ferrocytochrome C + H+ in the cytosol. MAR02447, no gene assigned.
- 12,13-epoxy-9-hydroperoxy-(10E)-octadecenoate + monodehydroascorbate <=> 12,13-epoxylinoleic acid-radical + ascorbate + O2 in the cytosol. MAR02446, no gene assigned. PMID 11742529.
- H+ + linoleate + NADPH + O2 => 9(10)-EpOME + H2O + NADP+ in the cytosol. MAR02455 (EC 1.14.14.1), encoded by CYP3A43 or CYP2D6 or CYP3A5 or CYP2C18 or CYP2E1 or CYP2J2 or CYP19A1 or CYP1B1 or CYP2C9 or CYP2C8 or CYP1A1 or CYP1A2 or CYP4B1 or CYP2U1 or CYP3A4 or CYP3A7 or CYP2C19 or CYP2S1 or CYP4F11 or CYP4Z1 or CYP4F12 or CYP4X1 or CYP4F8 or CYP2B6 or CYP2F1 or CYP2A13 or CYP2A7 or CYP2A6.
- 9(10)-EpOME + H2O <=> 9,10-hydroxyoctadec-12(Z)-enoate in the cytosol. MAR02459 (EC 3.3.2.9, 3.3.2.10), encoded by EPHX2 or EPHX1. PMID 10933884.
- 10-hydroxy-octadec-(12Z)-enoate-9-beta-D-glucuronide + H+ + UDP <=> 9,10-hydroxyoctadec-12(Z)-enoate + UDP-glucuronate in the cytosol. MAR02463 (EC 2.4.1.17), encoded by UGT2B10 or UGT2A3 or UGT2B28 or UGT3A1 or UGT2B4 or UGT1A6 or UGT3A2 or UGT2B7 or UGT2A1 or UGT2B15 or UGT2B17 or UGT2B11 or UGT1A5 or UGT1A9 or UGT1A1 or UGT1A8 or UGT1A10 or UGT1A3 or UGT1A7 or UGT1A4. PMID 10933884.
- 12,13-hydroxyoctadec-9(z)-enoate + UDP-glucuronate <=> 12-hydroxy-13-O-D-glucuronoside-octadec-(9Z)-enoate + H+ + UDP in the cytosol. MAR02467 (EC 2.4.1.17), encoded by UGT2B10 or UGT2A3 or UGT2B28 or UGT3A1 or UGT2B4 or UGT1A6 or UGT3A2 or UGT2B7 or UGT2A1 or UGT2B15 or UGT2B17 or UGT2B11 or UGT1A5 or UGT1A9 or UGT1A1 or UGT1A8 or UGT1A10 or UGT1A3 or UGT1A7 or UGT1A4. PMID 10933884.
- 12,13-hydroxyoctadec-9(z)-enoate + UDP-glucuronate <=> 12-O-D-glucuronoside-13-hydroxyoctadec-(9Z)-enoate + H+ + UDP in the cytosol. MAR02469 (EC 2.4.1.17), encoded by UGT2B10 or UGT2A3 or UGT2B28 or UGT3A1 or UGT2B4 or UGT1A6 or UGT3A2 or UGT2B7 or UGT2A1 or UGT2B15 or UGT2B17 or UGT2B11 or UGT1A5 or UGT1A9 or UGT1A1 or UGT1A8 or UGT1A10 or UGT1A3 or UGT1A7 or UGT1A4. PMID 10933884.
- H+ + linoleate + NADPH + O2 => 9(10)-EpOME + H2O + NADP+ in the endoplasmic reticulum. MAR02456 (EC 1.14.14.1), encoded by CYP3A43 or CYP2D6 or CYP3A5 or CYP2C18 or CYP2E1 or CYP2J2 or CYP19A1 or CYP1B1 or CYP2C9 or CYP2C8 or CYP1A1 or CYP1A2 or CYP4B1 or CYP2U1 or CYP3A4 or CYP3A7 or CYP2C19 or CYP2S1 or CYP4F11 or CYP4Z1 or CYP4F12 or CYP4X1 or CYP4F8 or CYP2B6 or CYP2F1 or CYP2A13 or CYP2A7 or CYP2A6.
- 9(10)-EpOME + H2O <=> 9,10-hydroxyoctadec-12(Z)-enoate in the endoplasmic reticulum. MAR02460 (EC 3.3.2.9, 3.3.2.10), encoded by EPHX2 or EPHX1. PMID 10933884.
- 9,10-hydroxyoctadec-12(Z)-enoate + UDP-glucuronate => 10-hydroxy-octadec-(12Z)-enoate-9-beta-D-glucuronide + H+ + UDP in the endoplasmic reticulum. MAR02464 (EC 2.4.1.17), encoded by UGT2B10 or UGT2A3 or UGT2B28 or UGT3A1 or UGT2B4 or UGT1A6 or UGT3A2 or UGT2B7 or UGT2A1 or UGT2B15 or UGT2B17 or UGT2B11 or UGT1A5 or UGT1A9 or UGT1A1 or UGT1A8 or UGT1A10 or UGT1A3 or UGT1A7 or UGT1A4. PMID 10933884.
- H+ + linoleate + NADPH + O2 => 12(13)-EpOME + H2O + NADP+ in the cytosol. MAR02457 (EC 1.14.14.1), encoded by CYP3A43 or CYP2D6 or CYP3A5 or CYP2C18 or CYP2E1 or CYP2J2 or CYP19A1 or CYP1B1 or CYP2C9 or CYP2C8 or CYP1A1 or CYP1A2 or CYP4B1 or CYP2U1 or CYP3A4 or CYP3A7 or CYP2C19 or CYP2S1 or CYP4F11 or CYP4Z1 or CYP4F12 or CYP4X1 or CYP4F8 or CYP2B6 or CYP2F1 or CYP2A13 or CYP2A7 or CYP2A6. Closed in the default model.
- 12(13)-EpOME + H2O <=> 12,13-hydroxyoctadec-9(z)-enoate in the cytosol. MAR02465 (EC 3.3.2.9, 3.3.2.10), encoded by EPHX2 or EPHX1. PMID 10933884.
- H+ + linoleate + NADPH + O2 => 12(13)-EpOME + H2O + NADP+ in the endoplasmic reticulum. MAR02458 (EC 1.14.14.1), encoded by CYP3A43 or CYP2D6 or CYP3A5 or CYP2C18 or CYP2E1 or CYP2J2 or CYP19A1 or CYP1B1 or CYP2C9 or CYP2C8 or CYP1A1 or CYP1A2 or CYP4B1 or CYP2U1 or CYP3A4 or CYP3A7 or CYP2C19 or CYP2S1 or CYP4F11 or CYP4Z1 or CYP4F12 or CYP4X1 or CYP4F8 or CYP2B6 or CYP2F1 or CYP2A13 or CYP2A7 or CYP2A6.
- 12(13)-EpOME + H2O <=> 12,13-hydroxyoctadec-9(z)-enoate in the endoplasmic reticulum. MAR02466 (EC 3.3.2.9, 3.3.2.10), encoded by EPHX2 or EPHX1. PMID 10933884.
- 12,13-hydroxyoctadec-9(z)-enoate + UDP-glucuronate => 12-hydroxy-13-O-D-glucuronoside-octadec-(9Z)-enoate + H+ + UDP in the endoplasmic reticulum. MAR02468 (EC 2.4.1.17), encoded by UGT2B10 or UGT2A3 or UGT2B28 or UGT3A1 or UGT2B4 or UGT1A6 or UGT3A2 or UGT2B7 or UGT2A1 or UGT2B15 or UGT2B17 or UGT2B11 or UGT1A5 or UGT1A9 or UGT1A1 or UGT1A8 or UGT1A10 or UGT1A3 or UGT1A7 or UGT1A4. PMID 10933884.
- 12,13-hydroxyoctadec-9(z)-enoate + UDP-glucuronate => 12-O-D-glucuronoside-13-hydroxyoctadec-(9Z)-enoate + H+ + UDP in the endoplasmic reticulum. MAR02470 (EC 2.4.1.17), encoded by UGT2B10 or UGT2A3 or UGT2B28 or UGT3A1 or UGT2B4 or UGT1A6 or UGT3A2 or UGT2B7 or UGT2A1 or UGT2B15 or UGT2B17 or UGT2B11 or UGT1A5 or UGT1A9 or UGT1A1 or UGT1A8 or UGT1A10 or UGT1A3 or UGT1A7 or UGT1A4. PMID 10933884.
- 12,13-epoxy-9-alkoxy-(10E)-octadecenoate + H2O => 9,10-12,13-diepoxy-octadecanoate + hydroxide in the cytosol. MAR02449, no gene assigned. PMID 11686005, 11408659.
- 9,10-12,13-diepoxy-octadecanoate + O2 => 1-hydroperoxy-8-carboxyoctyl-3,4-epoxynon-(2E)-enyl-ether in the cytosol. MAR02450, no gene assigned. PMID 11686005, 11408659.
- 9,10-12,13-diepoxy-octadecanoate => 12,13-epoxy-9-alkoxy-(10E)-octadecenoate + H+ in the cytosol. RE3410C (EC 4.2.1.17), no gene assigned. PMID 11408659, 11686005. Closed in the default model.

Genes: ALOX15, ALOX15B, GPX7, PRDX6, GPX8, GPX4, GPX2, GPX6, GPX3, GPX5, GPX1, CYP3A43, CYP2D6, CYP3A5, CYP2C18, CYP2E1, CYP2J2, CYP19A1, CYP1B1, CYP2C9, CYP2C8, CYP1A1, CYP1A2, CYP4B1, CYP2U1, CYP3A4, CYP3A7, CYP2C19, CYP2S1, CYP4F11, CYP4Z1, CYP4F12, CYP4X1, CYP4F8, CYP2B6, CYP2F1, CYP2A13, CYP2A7, CYP2A6, EPHX2, EPHX1, UGT2B10, UGT2A3, UGT2B28, UGT3A1, UGT2B4, UGT1A6, UGT3A2, UGT2B7, UGT2A1, UGT2B15, UGT2B17, UGT2B11, UGT1A5, UGT1A9, UGT1A1, UGT1A8, UGT1A10, UGT1A3, UGT1A7, UGT1A4

Subsystem: Linoleate metabolism